A KEGG organism pathway
Organism: Anaeromyxobacter dehalogenans 2CP-1 (Prokaryotes > Bacteria > Myxococcota > Anaeromyxobacter)
The steps and any description are KEGG's general ones. This genome's genes are matched to them by orthology.

[Reactions]
  2-Hydroxymuconate <=> gamma-Oxalocrotonate (R03966, EC 5.3.2.6). Catalysed by 4-oxalocrotonate tautomerase: A2cp1_0332.
  2-Hydroxy-5-methyl-cis,cis-muconate <=> 2-Oxo-5-methyl-cis-muconate (R05389, EC 5.3.2.6). Catalysed by 4-oxalocrotonate tautomerase: A2cp1_0332.
  trans-Cinnamate => cis-3-(3-Carboxyethenyl)-3,5-cyclohexadiene-1,2-diol. trans-Cinnamate + Oxygen + NADH + H+ <=> cis-3-(3-Carboxyethenyl)-3,5-cyclohexadiene-1,2-diol + NAD+ (R06783, EC 1.14.12.19). Catalysed by 3-phenylpropionate/trans-cinnamate dioxygenase ferredoxin reductase component: A2cp1_0999.
  Phenol => 4-Hydroxybenzoate. 4-Hydroxybenzoate <=> Phenol + CO2 (R01238, EC 4.1.1.61). Catalysed by flavin prenyltransferase: A2cp1_0402.
  Phenylpropanoate => cis-3-(Carboxy-ethyl)-3,5-cyclo-hexadiene-1,2-diol. Phenylpropanoate + Oxygen + NADH + H+ <=> cis-3-(Carboxy-ethyl)-3,5-cyclo-hexadiene-1,2-diol + NAD+ (R06782, EC 1.14.12.19). Catalysed by 3-phenylpropionate/trans-cinnamate dioxygenase ferredoxin reductase component: A2cp1_0999.
  1-Hydroxymethylnaphthalene => 1-Naphthaldehyde. 1-Hydroxymethylnaphthalene + NAD+ <=> 1-Naphthaldehyde + NADH + H+ (R06917, EC 1.1.1.1). Catalysed by alcohol dehydrogenase, propanol-preferring: A2cp1_2529.
  (2-Naphthyl)methanol => 2-Naphthaldehyde. (2-Naphthyl)methanol + NAD+ <=> 2-Naphthaldehyde + NADH + H+ (R06927, EC 1.1.1.1). Catalysed by alcohol dehydrogenase, propanol-preferring: A2cp1_2529.

The pathway described above: Degradation of aromatic compounds - Anaeromyxobacter dehalogenans 2CP-1
KEGG pathway acp01220
Class: Pathway map
